Bacterial chemotaxis - Salmonella enterica subsp. enterica serovar Dublin
KEGG pathway sed02030
Organism: Salmonella enterica subsp. enterica serovar Dublin (Prokaryotes > Bacteria > Enterobacteria > Salmonella)
The steps and any description are KEGG's general ones. This genome's genes are matched to them by orthology.
Class: Cellular Processes > Cell motility

Chemotaxis is the process by which cells sense chemical gradients in their environment and then move towards more favorable conditions. In chemotaxis, events at the receptors control autophosphorylation of the CheA histidine kinase, and the phosphohistidine is the substrate for the response regulator CheY, which catalyzes the transfer of the phosphoryl group to a conserved aspartate. The resulting CheY-P can interact with the switch mechanism in the motor. This interaction causes a change in behavior, such as in direction or speed of rotation of flagella.

Interactions and regulation (reference wiring, genes placed by orthology)
* Key: -> activation, -| inhibition, => induced expression, =| repressed expression, --- binding, -+- dissociation, ..> indirect effect, -/- lost interaction, ... state change.
* SeD_A1323 [cheA] -> cheY; cheB; SeD_A2658 [cheV] (phosphorylation)
* cheB -> SeD_A3501 [mcp] group (SeD_A3501 [mcp], SeD_A3949 [mcp], SeD_A4946 [tsr], SeD_A1326 [tar], SeD_A3572 [tar], SeD_A1716 [trg]); SeD_A3573 [aer] (demethylation, inhibition)
* SeD_A3573 [aer] -> the complex of SeD_A1324 [cheW] + SeD_A1323 [cheA]
* SeD_A3501 [mcp] group -> the complex of SeD_A1324 [cheW] + SeD_A1323 [cheA]
* cheY ..> the complex of fliN + fliM + fliG
* the complex of fliN + fliM + fliG ..> the complex of motA + motB
* cheR -> SeD_A3501 [mcp] group; SeD_A3573 [aer] (methylation, inhibition)
* SeD_A1330 [cheZ] -| cheY (dephosphorylation)
* fliN -| cheY (dephosphorylation)
* Maltose -> SeD_A4623 [malE]
* SeD_A4623 [malE] -> SeD_A1326 [tar]/SeD_A3572 [tar]
* SeD_A1326 [tar]/SeD_A3572 [tar] -> the complex of SeD_A1324 [cheW] + SeD_A1323 [cheA]
* D-Ribose -> rbsB
* rbsB -> SeD_A1716 [trg]
* SeD_A1716 [trg] -> the complex of SeD_A1324 [cheW] + SeD_A1323 [cheA]
* Dipeptide -> dppA
* Serine -> SeD_A4946 [tsr]
* SeD_A4946 [tsr] -> the complex of SeD_A1324 [cheW] + SeD_A1323 [cheA]
* L-Aspartate -> SeD_A1326 [tar]/SeD_A3572 [tar]

Genes
* cheR (SeD_A1327): chemotaxis protein methyltransferase CheR [K00575; EC 2.1.1.80]
* fliG (SeD_A1272): flagellar motor switch protein FliG [K02410]
* fliM (SeD_A1266): flagellar motor switch protein FliM [K02416]
* fliN (SeD_A1265): flagellar motor switch protein FliN [K02417]
* motA (SeD_A1321): chemotaxis protein MotA [K02556]
* motB (SeD_A1322): chemotaxis protein MotB [K02557]
* SeD_A3501: methyl-accepting chemotaxis sensory transducer [K03406]
* SeD_A3949: methyl-accepting chemotaxis protein I [K03406]
* SeD_A1323: chemotaxis protein CheA [K03407; EC 2.7.13.3]
* SeD_A1324: purine binding chemotaxis protein [K03408]
* cheB (SeD_A1328): chemotaxis response regulator protein-glutamate methylesterase CheB [K03412; EC 3.1.1.61, 3.5.1.44]
* cheY (SeD_A1329): chemotaxis response regulator CheY [K03413]
* SeD_A1330: chemotaxis protein CheZ [K03414]
* SeD_A2658: CheW protein [K03415]
* SeD_A3573: aerotaxis receptor [K03776]
* SeD_A4946: methyl-accepting chemotaxis protein I [K05874]
* SeD_A1326: methyl-accepting chemotaxis protein II [K05875]
* SeD_A3572: methyl-accepting chemotaxis protein II [K05875]
* SeD_A1716: methyl-accepting chemotaxis protein III [K05876]
* SeD_A4623: maltose/maltodextrin transport system substrate-binding protein [K10108]
* rbsB (SeD_A4276): ribose transport system substrate-binding protein [K10439]
* dppA (SeD_A4010): dipeptide transport system substrate-binding protein [K12368]
